anandamide biosynthesis II in Limosilactobacillus reuteri
Subsystem of I49 (AGStecher/OMM12-Resource), a genome-scale metabolic model of Limosilactobacillus reuteri. It holds 17 reactions.

1. Acyl-CoA:2-acyl-sn-glycerol-3-phosphate O-acyltransferase (rxn06141_c0), EC 2.3.1.51
   Acyl-CoA + 2-Acyl-sn-glycerol 3-phosphate -> H+ + CoA + 1,2-diacyl-sn-glycerol 3-phosphate  (cytosol)

2. 1-tetradecanoyl-sn-glycerol 3-phosphate O-acyltransferase (n-C12:0) (rxn08083_c0), EC 2.3.1.51
   H+ + Dodecanoyl-ACP + 1-dodecanoyl-sn-glycerol 3-phosphate -> ACP + 1,2-didodecanoyl-sn-glycerol 3-phosphate  (cytosol)

3. 1-tetradecanoyl-sn-glycerol 3-phosphate O-acyltransferase (n-C14:0) (rxn08084_c0), EC 2.3.1.51
   H+ + Myristoyl-ACP + 1-tetradecanoyl-sn-glycerol 3-phosphate <-> ACP + 1,2-ditetradecanoyl-sn-glycerol 3-phosphate  (cytosol)

4. 1-tetradec-7-enoyl-sn-glycerol 3-phosphate O-acyltransferase (n-C14:1) (rxn08085_c0), EC 2.3.1.51
   Tetradecenoyl-ACP + 1-tetradec-7-enoyl-sn-glycerol 3-phosphate -> ACP + 1,2-ditetradec-7-enoyl-sn-glycerol 3-phosphate  (cytosol)

5. 1-hexadecanoyl-sn-glycerol 3-phosphate O-acyltransferase (n-C16:0) (rxn08086_c0), EC 2.3.1.51
   Palmitoyl-ACP + 1-hexadecanoyl-sn-glycerol 3-phosphate -> ACP + 1,2-dihexadecanoyl-sn-glycerol 3-phosphate  (cytosol)

6. 1-hexadec-7-enoyl-sn-glycerol 3-phosphate O-acyltransferase (n-C16:1) (rxn08087_c0), EC 2.3.1.51
   Hexadecenoyl-ACP + 1-hexadec-9-enoyl-sn-glycerol 3-phosphate -> ACP + 1,2-dihexadec-9-enoyl-sn-glycerol 3-phosphate  (cytosol)

7. 1-octadecanoyl-sn-glycerol 3-phosphate O-acyltransferase (n-C18:0) (rxn08088_c0), EC 2.3.1.51
   H+ + Octadecanoyl-ACP + 1-octadecanoyl-sn-glycerol 3-phosphate -> ACP + 1,2-dioctadecanoyl-sn-glycerol 3-phosphate  (cytosol)

8. 1-octadec-7-enoyl-sn-glycerol 3-phosphate O-acyltransferase (n-C18:1) (rxn08089_c0), EC 2.3.1.51
   Octadecenoyl-ACP + 1-octadec-11-enoyl-sn-glycerol 3-phosphate -> ACP + 1,2-dioctadec-11-enoyl-sn-glycerol 3-phosphate  (cytosol)

9. palmitoyl-1-acylglycerol-3-phosphate O-acyltransferase (rxn10211_c0), EC 2.3.1.51
   Palmitoyl-CoA + 1-hexadecanoyl-sn-glycerol 3-phosphate -> CoA + 1,2-dihexadecanoyl-sn-glycerol 3-phosphate  (cytosol)

10. myristoyl-1-acylglycerol-3-phosphate O-acyltransferase (rxn10212_c0), EC 2.3.1.51
   H+ + Myristoyl-CoA + 1-tetradecanoyl-sn-glycerol 3-phosphate -> CoA + 1,2-ditetradecanoyl-sn-glycerol 3-phosphate  (cytosol)

11. stearoyl-1-acylglycerol-3-phosphate O-acyltransferase (rxn10213_c0), EC 2.3.1.51
   H+ + 1-octadecanoyl-sn-glycerol 3-phosphate + strcoa -> CoA + 1,2-dioctadecanoyl-sn-glycerol 3-phosphate  (cytosol)

12. isoheptadecanoyl-1-acylglycerol-3-phosphate O-acyltransferase (rxn10214_c0), EC 2.3.1.51
   fa11coa + 1-isoheptadecanoyl-sn-glycerol 3-phosphate -> H+ + CoA + 1,2-diisoheptadecanoyl-sn-glycerol 3-phosphate  (cytosol)

13. anteisoheptadecanoyl-1-acylglycerol-3-phosphate O-acyltransferase (rxn10215_c0), EC 2.3.1.51
   fa12coa + 1-anteisoheptadecanoyl-sn-glycerol 3-phosphate -> H+ + CoA + 1,2-dianteisoheptadecanoyl-sn-glycerol 3-phosphate  (cytosol)

14. isotetradecanoyl-1-acylglycerol-3-phosphate O-acyltransferase (rxn10216_c0), EC 2.3.1.51
   fa1coa + 1-isotetradecanoyl-sn-glycerol 3-phosphate -> H+ + CoA + 1,2-diisotetradecanoyl-sn-glycerol 3-phosphate  (cytosol)

15. isopentadecanoyl-1-acylglycerol-3-phosphate O-acyltransferase (rxn10217_c0), EC 2.3.1.51
   fa3coa + 1-isopentadecanoyl-sn-glycerol 3-phosphate -> H+ + CoA + 1,2-diisopentadecanoyl-sn-glycerol 3-phosphate  (cytosol)

16. anteisopentadecanoyl-1-acylglycerol-3-phosphate O-acyltransferase (rxn10218_c0), EC 2.3.1.51
   fa4coa + 1-anteisopentadecanoyl-sn-glycerol 3-phosphate -> H+ + CoA + 1,2-dianteisopentadecanoyl-sn-glycerol 3-phosphate  (cytosol)

17. isohexadecanoyl-1-acylglycerol-3-phosphate O-acyltransferase (rxn10219_c0), EC 2.3.1.51
   fa6coa + 1-isohexadecanoyl-sn-glycerol 3-phosphate -> H+ + CoA + 1,2-diisohexadecanoyl-sn-glycerol 3-phosphate  (cytosol)